AGORA2 Clostridium indolis DSM 755: Methionine and cysteine metabolism
Organism: Clostridium indolis DSM 755
21 reactions and 30 genes.

1. Methyltransferase (5MTHCYST), EC 2.1.1.-
   5 Methyltetrahydropteroyltri L glutamate + S-Adenosyl-L-homocysteine + H+ <-> S-Adenosyl-L-methionine + Tetrahydropteroyltri L glutamate  (cytosol)
   Genes: g.209340.CDS.3198 or g.209340.CDS.2209
   MetaNetX MNXR29256

2. Adenosylhomocysteinase (AHC), EC 3.3.1.1
   S-Adenosyl-L-homocysteine + H2O <-> Adenosine + L-homocysteine  (cytosol)
   Genes: g.209340.CDS.519 or (g.209340.CDS.5916 or g.209340.CDS.63)
   MetaNetX MNXR578

3. O-Acetyl-L-homoserine acetate-lyase (AHSERL3), EC 2.5.1.49
   O-Acetyl-L-homoserine + Reduced thioredoxin + thiosulfate(2-) <-> Acetate + H+ + L-homocysteine + Sulfite + Oxidized thioredoxin  (cytosol)
   Genes: g.209340.CDS.1078 or g.209340.CDS.5798 or g.209340.CDS.262 or g.209340.CDS.3188
   MetaNetX MNXR93985

4. cysteine synthase (Thiosulfate) (CYSS3r), EC 2.5.1.47
   O-Acetyl-L-serine + Reduced thioredoxin + thiosulfate(2-) <-> Acetate + L-cysteine + H+ + Sulfite + Oxidized thioredoxin  (cytosol)
   Genes: g.209340.CDS.4330 or g.209340.CDS.4196 or g.209340.CDS.4490 or g.209340.CDS.3087 or g.209340.CDS.1405
   MetaNetX MNXR82091

5. O-Acetyl-L-homoserine succinate-lyase (adding cysteine) (METB1), EC 2.5.1.48
   O-Acetyl-L-homoserine + L-cysteine -> Acetate + L-cystathionine + H+  (cytosol)
   Genes: g.209340.CDS.3353
   MetaNetX MNXR79604

6. O-succinylhomoserine lyase reversible (SHSL1r), EC 4.2.99.9
   L-cysteine + O-Succinyl-L-homoserine <-> L-cystathionine + H+ + Succinate  (cytosol)
   Genes: g.209340.CDS.3353
   MetaNetX MNXR15065

7. L-methionine-S-oxide reductase, reversible (METSOXR1r), EC 1.8.4.13, 1.8.4.14
   L-Methionine Sulfoxide + Reduced thioredoxin <-> H2O + L-methionine + Oxidized thioredoxin  (cytosol)
   Genes: g.209340.CDS.3086
   MetaNetX MNXR83306

8. Methionine Adenosyltransferase (METAT), EC 2.5.1.6
   ATP + H2O + L-methionine -> S-Adenosyl-L-methionine + phosphate + Diphosphate  (cytosol)
   Genes: g.209340.CDS.2191
   Rhea 21083; KEGG R00177; MetaNetX MNXR101407

9. Methionine Synthase (METS), EC 2.1.1.13
   5-Methyltetrahydrofolate + L-homocysteine -> H+ + L-methionine + 5,6,7,8-Tetrahydrofolate  (cytosol)
   Genes: g.209340.CDS.4213 or g.209340.CDS.4345
   Rhea 11175; KEGG R00946; MetaNetX MNXR101481

10. 5 methyltetrahydropteroyltriglutamate homocysteine S methyltransferase (MTHPTGHM), EC 2.1.1.14
   5 Methyltetrahydropteroyltri L glutamate + L-homocysteine -> L-methionine + Tetrahydropteroyltri L glutamate  (cytosol)
   Genes: g.209340.CDS.2209 or g.209340.CDS.3198
   MetaNetX MNXR7613

11. S-adenosylhomocysteine nucleosidase reversible (AHCYSNS_r), EC 3.2.2.9
   S-Adenosyl-L-homocysteine + H2O <-> Adenine + S-Ribosyl-L-homocysteine  (cytosol)
   Genes: g.209340.CDS.1033 and g.209340.CDS.1033
   MetaNetX MNXR579

12. S-ribosylhomocysteine cleavage enzyme (RHCCE), EC 4.4.1.21
   S-Ribosyl-L-homocysteine -> 4,5-dihydroxy-2,3-pentanedione + L-homocysteine  (cytosol)
   Genes: g.209340.CDS.2576
   MetaNetX MNXR4623

13. homoserine O-trans-acetylase (HSERTA), EC 2.3.1.31
   Acetyl-CoA + L-homoserine <-> O-Acetyl-L-homoserine + CoA  (cytosol)
   Genes: g.209340.CDS.2978
   MetaNetX MNXR3046

14. O-acetylhomoserine (thiol)-lyase (AHSERL2), EC 2.5.1.49
   O-Acetyl-L-homoserine + Hydrogen sulfide -> Acetate + H+ + L-homocysteine  (cytosol)
   Genes: g.209340.CDS.3188 or g.209340.CDS.1078 or g.209340.CDS.5798 or g.209340.CDS.262
   MetaNetX MNXR30666

15. homoserine O-succinyltransferase (HSST), EC 2.3.1.46
   L-homoserine + Succinyl-CoA -> CoA + O-Succinyl-L-homoserine  (cytosol)
   Genes: g.209340.CDS.3029
   MetaNetX MNXR3051

16. O-succinylhomoserine lyase (H2S), irreversible (SHSL2), EC 4.2.99.9
   Hydrogen sulfide + O-Succinyl-L-homoserine -> H+ + L-homocysteine + Succinate  (cytosol)
   Genes: g.209340.CDS.5798 or g.209340.CDS.1078 or g.209340.CDS.262 or g.209340.CDS.3188
   MetaNetX MNXR32404

17. O-succinylhomoserine lyase (elimination) (SHSL4)
   H2O + O-Succinyl-L-homoserine -> 2-Oxobutanoate + H+ + Ammonium + Succinate  (cytosol)
   Genes: g.209340.CDS.3353

18. 3-Mercaptolactate:NAD+ Oxidoreductase (MCLOR), EC 1.1.1.27
   3-Mercaptolactate + NAD+ <-> H+ + 3-mercaptopyruvate + NADH  (cytosol)
   Genes: g.209340.CDS.5951 or g.209340.CDS.2744
   MetaNetX MNXR69411

19. Serine acetyltransferase (EC 2.3.1.30) (SERATi)
   Acetyl-CoA + L-serine -> O-Acetyl-L-serine + CoA  (cytosol)
   Genes: g.209340.CDS.1906
   MetaNetX MNXR4808

20. cysteine synthase (CYSS), EC 2.5.1.47
   O-Acetyl-L-serine + Hydrogen sulfide -> Acetate + L-cysteine + H+  (cytosol)
   Genes: g.209340.CDS.1405 or g.209340.CDS.3087 or g.209340.CDS.4490 or g.209340.CDS.4330 or g.209340.CDS.4196
   MetaNetX MNXR30965

21. L-Serine Ammonia-Lyase Ec:4.3.1.17 (r0060)
   L-serine -> Ammonium + Pyruvate  (cytosol)
   Genes: (g.209340.CDS.1595 or g.209340.CDS.820) and (g.209340.CDS.278 or g.209340.CDS.1183)
   MetaNetX MNXR84190